Nucleotides in an organism or community that the file does not name
Subsystem of D2M02 (sirno/niche_expansion_data), a genome-scale metabolic model of an organism or community that the file does not name. It holds 3 reactions and 3 genes.
The model file names no subsystems; reactions are grouped by the subsystem or pathway that their identifiers have in BiGG, VMH, KEGG or MetaCyc, so a group may be only a fragment of its pathway.

- CMP + CTP <-> 2 CDP in the cytosol. Adenylate kinase, encoded by SEED_fig_6666666_304731_peg_2012.
- CTP + DCMP <-> CDP + DCDP in the cytosol. Adenylate kinase, encoded by SEED_fig_6666666_304731_peg_2012.
- ATP + H+ + Sulfate -> Adenosine 5'-phosphosulfate + Diphosphate in the cytosol. Sulfate adenylyltransferase (EC 2.7.7.4), encoded by SEED_fig_6666666_304731_peg_1053 and SEED_fig_6666666_304731_peg_1054.